Pathway: Biotin metabolism - Polynucleobacter sp. HIN6
KEGG pathway polh00780
Organism: Polynucleobacter sp. HIN6 (Prokaryotes > Bacteria > Betaproteobacteria > Polynucleobacter)
The steps and any description are KEGG's general ones. This genome's genes are matched to them by orthology.
Only part of this genome's gene assignments is listed here.
Class: Metabolism > Metabolism of cofactors and vitamins

[Reactions]
  Malonyl-[acp] methyl ester => 3-Ketoglutaryl-[acp] methyl ester. Malonyl-[acp] methyl ester + Malonyl-[acyl-carrier protein] <=> 3-Ketoglutaryl-[acp] methyl ester + CO2 + Acyl-carrier protein (R10115, EC 2.3.1.179). Catalysed by 3-oxoacyl-[acyl-carrier-protein] synthase II: fabF (PHIN6_04600).
  Glutaryl-[acp] methyl ester => 3-Ketopimeloyl-[acp] methyl ester. Glutaryl-[acp] methyl ester + Malonyl-[acyl-carrier protein] <=> 3-Ketopimeloyl-[acp] methyl ester + CO2 + Acyl-carrier protein (R10119, EC 2.3.1.179). Catalysed by 3-oxoacyl-[acyl-carrier-protein] synthase II: fabF.
